Pyrimidine metabolism in Megasphaera elsdenii
Subsystem of 907.0 (lanl/friendlyNets), a genome-scale metabolic model of Megasphaera elsdenii. It holds 53 reactions and 36 genes.
The model file names no subsystems; reactions are grouped by the subsystem or pathway that their identifiers have in BiGG, VMH, KEGG or MetaCyc, so a group may be only a fragment of its pathway.

- ATP + CMP + H+ ⇌ ADP + CDP in the cytosol. ATP:CMP phosphotransferase (EC 2.7.4.14, 2.7.4.25), encoded by WP_014016161.1 or WP_014015388.1 or WP_022497086.1.
- CDP + trdrd → H2O + dCDP + trdox in the cytosol. 2'-Deoxycytidine diphosphate:oxidized-thioredoxin 2'-oxidoreductase (EC 1.17.4.1), no gene assigned.
- dCMP + ATP + H+ ⇌ dCDP + ADP in the cytosol. ATP:dCMP phosphotransferase (EC 2.7.4.14, 2.7.4.25), encoded by WP_014016161.1 or WP_014015388.1 or WP_022497086.1.
- dCTP + Cytidine ⇌ CMP + H+ + dCDP in the cytosol. dCTP:cytidine 5'-phosphotransferase (EC 2.7.1.48), encoded by WP_027895540.1.
- Uridine + dCTP ⇌ H+ + UMP + dCDP in the cytosol. dCTP:uridine 5'-phosphotransferase (EC 2.7.1.48), encoded by WP_027895540.1.
- dATP + Uridine ⇌ dADP + H+ + UMP in the cytosol. dATP:uridine 5'-phosphotransferase (EC 2.7.1.48), encoded by WP_027895540.1.
- H2O + UMP → Phosphate + Uridine in the cytosol. Uridine 5'-monophosphate phosphohydrolase (EC 3.1.3.5), encoded by WP_027894546.1 or WP_014016268.1 or WP_027894681.1 or WP_014015110.1 or WP_022496876.1 or WP_027894655.1.
- Uridine + TTP → H+ + UMP + dTDP in the cytosol. dTTP:uridine 5'-phosphotransferase (EC 2.7.1.48), encoded by WP_027895540.1.
- dGTP + Uridine ⇌ H+ + UMP + dGDP in the cytosol. dGTP:uridine 5'-phosphotransferase (EC 2.7.1.48), encoded by WP_027895540.1.
- ATP + H+ + UMP ⇌ ADP + UDP in the cytosol. ATP:UMP phosphotransferase (EC 2.7.4.14, 2.7.4.22, 2.7.4.4), encoded by WP_014016750.1.
- Uridine + dUTP ⇌ H+ + UMP + dUDP in the cytosol. dUTP:uridine 5'-phosphotransferase (EC 2.7.1.48), encoded by WP_027895540.1.
- dUTP + Cytidine ⇌ dUDP + CMP + H+ in the cytosol. dUTP:cytidine 5'-phosphotransferase (EC 2.7.1.48), encoded by WP_027895540.1.
- ATP + H+ + dUMP ⇌ ADP + dUDP in the cytosol. ATP:dUMP phosphotransferase (EC 2.7.4.4, 2.7.4.9), encoded by WP_014015360.1.
- dGTP + Cytidine ⇌ CMP + H+ + dGDP in the cytosol. dGTP:cytidine 5'-phosphotransferase (EC 2.7.1.48), encoded by WP_027895540.1.
- ATP + H+ + dTMP ⇌ ADP + dTDP in the cytosol. ATP:dTMP phosphotransferase (EC 2.7.4.12, 2.7.4.13, 2.7.4.9), encoded by WP_014015360.1.
- ATP + dTDP → ADP + TTP in the cytosol. ATP:dTDP phosphotransferase (EC 2.7.4.6), no gene assigned.
- TTP + Cytidine → CMP + H+ + dTDP in the cytosol. dTTP:cytidine 5'-phosphotransferase (EC 2.7.1.48), encoded by WP_027895540.1.
- UTP + Uridine → UDP + H+ + UMP in the cytosol. UTP:uridine 5'-phosphotransferase (EC 2.7.1.48), encoded by WP_027895540.1.
- Phosphate + Uridine ⇌ Uracil + Ribose 1-phosphate in the cytosol. Uridine:phosphate alpha-D-ribosyltransferase (EC 2.4.2.2, 2.4.2.3), encoded by WP_027895230.1.
- Uracil + PRPP → PPi + H+ + UMP in the cytosol. UMP:diphosphate phospho-alpha-D-ribosyltransferase (EC 2.4.2.9), encoded by WP_014015853.1 and WP_022498294.1.
- Phosphate + Deoxyuridine ⇌ Uracil + deoxyribose-1-phosphate in the cytosol. deoxyuridine:orthophosphate 2-deoxy-D-ribosyltransferase (EC 2.4.2.1, 2.4.2.23, 2.4.2.3), encoded by WP_027895230.1 or WP_036220501.1.
- Thymidine + Phosphate ⇌ Thymine + deoxyribose-1-phosphate in the cytosol. thymidine:phosphate deoxy-alpha-D-ribosyltransferase (EC 2.4.2.2, 2.4.2.4), encoded by WP_027895230.1.
- Phosphate + Cytidine ⇌ Cytosine + Ribose 1-phosphate in the cytosol. Cytidine:orthophosphate alpha-D-ribosyltransferase (EC 2.4.2.2), encoded by WP_027895230.1.
- dATP + Cytidine ⇌ CMP + H+ + dADP in the cytosol. dATP:cytidine 5'-phosphotransferase (EC 2.7.1.48), encoded by WP_027895540.1.
- NADPH + H+ + trdox → NADP + trdrd in the cytosol. NADPH:oxidized-thioredoxin oxidoreductase (EC 1.6.4.5, 1.8.1.9), no gene assigned.
- trdrd + CTP → trdox + H2O + dCTP in the cytosol. 2'-Deoxyuridine 5'-triphosphate:oxydized-thioredoxin 2'-oxidoreductase (EC 1.17.4.2), encoded by WP_027895293.1 or WP_036220931.1.
- H2O + H+ + dCTP → NH3 + dUTP in the cytosol. dCTP aminohydrolase (EC 3.5.4.13), encoded by WP_014016925.1.
- H2O + dUTP → PPi + 2 H+ + dUMP in the cytosol. dUTP nucleotidohydrolase (EC 3.6.1.19, 3.6.1.23), encoded by WP_051524927.1 or WP_027895227.1.
- H2O + dUMP → Phosphate + Deoxyuridine in the cytosol. 2'-Deoxyuridine 5'-monophosphate phosphohydrolase (EC 3.1.3.5), encoded by WP_027894546.1 or WP_014016268.1 or WP_027894681.1 or WP_014015110.1 or WP_022496876.1 or WP_027894655.1 or WP_027894681.1.
- 5-10-Methylenetetrahydrofolate + dUMP → dTMP + Dihydrofolate in the cytosol. 5,10-Methylenetetrahydrofolate:dUMP C-methyltransferase (EC 2.1.1.45), encoded by WP_014016362.1.
- dTMP + H2O → Phosphate + Thymidine in the cytosol. Thymidylate 5'-phosphohydrolase (EC 3.1.3.35, 3.1.3.5), encoded by WP_027894546.1 or WP_014016268.1 or WP_027894681.1 or WP_014015110.1 or WP_022496876.1 or WP_027894655.1.
- UTP + trdrd → H2O + dUTP + trdox in the cytosol. 2'-Deoxyuridine 5'-triphosphate:oxydized-thioredoxin 2'-oxidoreductase (EC 1.17.4.2), encoded by WP_027895293.1 or WP_036220931.1.
- ATP + CDP → ADP + CTP in the cytosol. ATP:CDP phosphotransferase (EC 2.7.4.6), no gene assigned.
- H2O + CTP + H+ → NH3 + UTP in the cytosol. CTP aminohydrolase (EC 3.5.4.13), encoded by WP_014016925.1.
- H2O + UTP → PPi + 2 H+ + UMP in the cytosol. Uridine triphosphate pyrophosphohydrolase (EC 3.6.1.19, 3.6.1.8), encoded by WP_014016739.1.
- H2O + ATP + L-Glutamine + UTP → ADP + Phosphate + L-Glutamate + CTP + 2 H+ in the cytosol. UTP:L-glutamine amido-ligase (ADP-forming) (EC 6.3.4.2), encoded by WP_027894744.1.
- H2O + CTP → PPi + CMP + 2 H+ in the cytosol. CTP diphosphohydrolase (diphosphate-forming) (EC 3.6.1.-, 3.6.1.65, 3.6.1.8), encoded by WP_014016739.1.
- ATP + NH3 + UTP → ADP + Phosphate + CTP + 2 H+ in the cytosol. UTP:ammonia ligase(ADP-forming) (EC 6.3.4.2), encoded by WP_027894744.1.
- H2O + dCMP → Deoxycytidine + Phosphate in the cytosol. 2'-Deoxycytidine 5'-monophosphate phosphohydrolase (EC 3.1.3.-, 3.1.3.5), encoded by WP_027894546.1 or WP_014016268.1 or WP_014015110.1 or WP_022496876.1 or WP_027894655.1 or WP_027894681.1.
- H2O + H+ + Deoxycytidine → Deoxyuridine + NH3 in the cytosol. Deoxycytidine aminohydrolase (EC 3.5.4.14, 3.5.4.5), encoded by WP_014014987.1.
- H2O + H+ + dCMP → dUMP + NH3 in the cytosol. dCMP aminohydrolase (EC 3.5.4.12), encoded by WP_051524925.1.
- S-Dihydroorotate + H2O ⇌ N-Carbamoyl-L-aspartate + H+ in the cytosol. (S)-Dihydroorotate amidohydrolase (EC 3.5.2.3), encoded by WP_027895352.1.
- H2O + CMP → Phosphate + Cytidine in the cytosol. Cytidine-5'-monophosphate phosphohydrolase (EC 3.1.3.5, 3.1.3.91), encoded by WP_027894546.1 or WP_014016268.1 or WP_014015110.1 or WP_022496876.1 or WP_027894655.1 or WP_027894681.1.
- H2O + H+ + Cytidine → NH3 + Uridine in the cytosol. Cytidine aminohydrolase (EC 3.5.4.5), encoded by WP_014014987.1.
- UppppU + H2O → UTP + H+ + UMP in the cytosol. P1,P4-bis(5'-uridyl)-tetraphosphate uridylohydrolase (EC 3.6.1.17), encoded by WP_014015522.1.
- H2O + 2 ATP + L-Glutamine + H2CO3 → 2 ADP + Phosphate + L-Glutamate + 2 H+ + Carbamoylphosphate in the cytosol. hydrogen-carbonate:L-glutamine amido-ligase (ADP-forming, carbamate-phosphorylating) (EC 6.3.5.5), encoded by WP_027895350.1 and WP_027895351.1.
- L-Aspartate + Carbamoylphosphate → Phosphate + H+ + N-Carbamoyl-L-aspartate in the cytosol. Carbamoyl-phosphate:L-aspartate carbamoyltransferase (EC 2.1.3.2), encoded by WP_014015804.1.
- NAD + S-Dihydroorotate ⇌ NADH + H+ + Orotate in the cytosol. (S)-dihydroorotate:NAD+ oxidoreductase (EC 1.3.1.14, 1.3.3.2), encoded by WP_027895627.1 or WP_022497217.1.
- Orotate + PRPP → PPi + H+ + Orotidylic acid in the cytosol. Orotidine-5'-phosphate:diphosphate phospho-alpha-D-ribosyl-transferase (EC 2.4.2.10), encoded by WP_027895355.1.
- Orotidylic acid + H+ → UMP + CO2 in the cytosol. orotidine-5'-phosphate carboxy-lyase (UMP-forming) (EC 4.1.1.23), encoded by WP_027895356.1.
- Hydrouracil + H2O → 3-Ureidopropanoate + H+ in the cytosol. 5,6-Dihydrouracil amidohydrolase (EC 3.5.2.2), encoded by WP_027895530.1.
- Dihydrothymine + H2O → 3-Ureidoisobutyrate + H+ in the cytosol. 5,6-Dihydrothymine amidohydrolase (EC 3.5.2.2), encoded by WP_027895530.1.
- ATP + UDP → ADP + UTP in the cytosol. ATP:UDP phosphotransferase (EC 2.7.4.6), no gene assigned.

Genes: WP_014016161.1, WP_014015388.1, WP_022497086.1, WP_027895540.1, WP_027894546.1, WP_014016268.1, WP_014015110.1, WP_022496876.1, WP_027894655.1, WP_027894681.1, WP_027895293.1, WP_036220931.1, WP_027895356.1, WP_051524925.1, WP_027895355.1, WP_027895352.1, WP_014016739.1, WP_027895230.1, WP_014015853.1, WP_022498294.1, WP_027894744.1, WP_014015804.1, WP_014015522.1, WP_014016925.1, WP_027895350.1, WP_027895351.1, WP_027895627.1, WP_022497217.1, WP_014015360.1, WP_014014987.1, WP_027895530.1, WP_014016750.1, WP_036220501.1, WP_051524927.1, WP_027895227.1, WP_014016362.1